One subsystem of Anaerotruncus_SEED_model (itsamit/BovineGut), a genome-scale metabolic model of an organism or community that the file does not name: 5 reactions and 7 genes.
The model file names no subsystems; reactions are grouped by the subsystem or pathway that their identifiers have in BiGG, VMH, KEGG or MetaCyc, so a group may be only a fragment of its pathway.

reaction | equation | compartment | EC | gene rule | PMID
3 Sulfo L alanine carboxy lyase taurine forming | H+ + L-Cysteate <=> CO2 + Taurine | cytosol_0 | 4.1.1.-, 4.1.1.15, 4.1.1.29 | fig|6666666.1104744.peg.2994 or fig|6666666.1104744.peg.1341 | -
L-arginine:taurine amidinotransferase | L-Arginine + Taurine <=> Ornithine + Taurocyamine | cytosol_0 | 2.1.4.1 | fig|6666666.1104744.peg.1749 | -
Taurine:2-oxoglutarate aminotransferase | 2-Oxoglutarate + Taurine <=> L-Glutamate + Sulfoacetaldehyde | cytosol_0 | 2.6.1.55 | fig|6666666.1104744.peg.462 or fig|6666666.1104744.peg.461 | -
ATP:acetate phosphotransferase | ATP + Acetate <=> ADP + Acetylphosphate | cytosol_0 | 2.7.2.1, 2.7.2.15 | fig|6666666.1104744.peg.1799 | -
acetyl CoA phosphate acetyltransferase | Phosphate + Acetyl-CoA <=> CoA + Acetylphosphate | cytosol_0 | 2.3.1.8 | fig|6666666.1104744.peg.299 | -

Subsystem: Taurine and hypotaurine metabolism